Aminobenzoate degradation in Pseudomonas aeruginosa
Subsystem of Pseudomonas_aeruginosa_RSW1_SEED_model (liaochen1988/Source_code_for_Pseudomonas_Metabolomics_Paper), a genome-scale metabolic model of Pseudomonas aeruginosa. It holds 7 reactions and 8 genes.
The model file names no subsystems; reactions are grouped by the subsystem or pathway that their identifiers have in BiGG, VMH, KEGG or MetaCyc, so a group may be only a fragment of its pathway.

reaction | equation | compartment | EC | gene rule | PMID
4 aminobenzoate NADH oxygen oxidoreductase 1 hydroxylating decarboxylating | NADH + O2 + 2 H+ + ABEE <-> H2O + NAD + CO2 + p-Aminophenol | cytosol_0 | 1.14.13.27 | fig|287.6644.peg.940 or fig|287.6644.peg.3299 | -
4 aminobenzoate NADPH oxygen oxidoreductase 1 hydroxylating decarboxylating | NADPH + O2 + 2 H+ + ABEE <-> H2O + NADP + CO2 + p-Aminophenol | cytosol_0 | 1.14.13.27 | fig|287.6644.peg.3299 or fig|287.6644.peg.940 | -
Acylamide aminohydrolase | H2O + Benzamide -> NH3 + Benzoate | cytosol_0 | 3.5.1.4 | fig|287.6644.peg.1725 or fig|287.6644.peg.1255 or fig|287.6644.peg.1484 | -
rxn03721 | H2O + DNTP <-> H+ + PNP + DETP | cytosol_0 | 3.1.8.1 | fig|287.6644.peg.4439 | -
rxn03837 | H2O + Paraoxon <-> H+ + PNP + Diethylphosphoric acid | cytosol_0 | 3.1.8.1 | fig|287.6644.peg.4439 | -
4-Nitrophenyl phosphate phosphohydrolase | H2O + 4-Nitrophenyl phosphate -> Phosphate + PNP | cytosol_0 | 3.1.3.1, 3.1.3.2, 3.1.3.41 | fig|287.6644.peg.1802 | -
4 hydroxybenzoate carboxy lyase phenol forming | H+ + 4-Hydroxybenzoate <-> CO2 + Phenol | cytosol_0 | 4.1.1.61 | fig|287.6644.peg.5875 | -

Genes: fig|287.6644.peg.940, fig|287.6644.peg.3299, fig|287.6644.peg.1725, fig|287.6644.peg.1255, fig|287.6644.peg.1484, fig|287.6644.peg.4439, fig|287.6644.peg.1802, fig|287.6644.peg.5875